One subsystem of SRR9205580.asm1 (Gibbons-Lab/2021_microbiome_course_data), a genome-scale metabolic model of an organism or community that the file does not name: 20 reactions and 18 genes.
The model file names no subsystems; reactions are grouped by the subsystem or pathway that their identifiers have in BiGG, VMH, KEGG or MetaCyc, so a group may be only a fragment of its pathway.

reaction | equation | compartment | EC | gene rule | PMID
Alkaline phosphatase (Dihydroneopterin) | 2-Amino-4-hydroxy-6-(erythro-1,2,3-trihydroxypropyl)dihydropteridine triphosphate + 3 H2O -> Dihydroneopterin + 2 H+ + 3 Phosphate | cytosol | - | k141_39_112 | -
Aminopyrimidine aminohydrolase | H2O + Thiamin -> 4-Amino-5-hydroxymethyl-2-methylpyrimidine + 4-Methyl-5-(2-hydroxyethyl)-thiazole + H+ | cytosol | - | - | -
Hydroxyethylthiazole kinase | 4-Methyl-5-(2-hydroxyethyl)-thiazole + ATP -> 4-Methyl-5-(2-phosphoethyl)-thiazole + ADP + H+ | cytosol | - | k141_46_144 | -
GTP cyclohydrolase II | GTP + 3 H2O -> 2 5 Diamino 6 hydroxy 4 5 phosphoribosylamino pyrimidine + Formate + 2 H+ + Diphosphate | cytosol | - | k141_28_173 | -
ATP:GTP 3'-diphosphotransferase | ATP + GTP -> AMP + Guanosine 3'-diphosphate 5'-triphosphate + H+ | cytosol | 2.7.6.5 | - | -
Pantothenate synthase | Beta-Alanine + ATP + (R)-Pantoate -> AMP + (R)-Pantothenate + Diphosphate + H+ | cytosol | - | k141_28_191 | -
Phosphopantothenate-cysteine ligase | D-4'-Phosphopantothenate + CTP + L-Cysteine -> N-((R)-4-Phosphopantothenoyl)-L-cysteine + CMP + Diphosphate + H+ | cytosol | - | k141_28_122 | -
Pyridoxal kinase | ATP + Pyridoxal -> ADP + Pyridoxal 5'-phosphate + H+ | cytosol | - | k141_27_44 | -
Riboflavin kinase | ATP + Riboflavin C17H20N4O6 -> ADP + FMN C17H19N4O9P + H+ | cytosol | - | k141_12_178 | -
FMN adenylyltransferase | ATP + FMN C17H19N4O9P + H+ -> FAD + Diphosphate | cytosol | - | k141_12_178 | -
Staphyloferrin A Mediated Iron Acquisition | Fe2+ + Staphyloferrin A <-> Iron bound extracellular staphyloferrin A | extracellular space | - | k141_46_224 | -
Staphyloferrin B Mediated Iron Acquisition | Fe2+ + Staphyloferrin B <-> Iron bound extracellular staphyloferrin B | extracellular space | - | k141_46_224 | -
Superoxide dismutase | 2 Superoxide anion + 2 H+ -> Hydrogen peroxide + O2 | cytosol | - | k141_34_133 | -
O-succinylbenzoate-CoA ligase | ATP + CoA + O-Succinylbenzoate -> AMP + Diphosphate + O-Succinylbenzoyl-CoA | cytosol | - | k141_24_13 | -
Hydrogen peroxide reductase (thioredoxin) | Hydrogen peroxide + Reduced thioredoxin -> 2 H2O + Oxidized thioredoxin | cytosol | 1.11.1.15, 1.11.1.16 | k141_12_120 or k141_25_53 or (k141_12_120 and k141_25_53) | -
Thiazole phosphate synthesis | ATP + L-Cysteine + 1-deoxy-D-xylulose 5-phosphate + L-Tyrosine -> 4-Hydroxy-benzyl alcohol + 4-Methyl-5-(2-phosphoethyl)-thiazole + L-Alanine + AMP + CO2 + H2O + Diphosphate + H+ | cytosol | - | k141_28_123 | -
Uroporphyrinogen methyltransferase | 2 S-Adenosyl-L-methionine + Uroporphyrinogen III -> 2 S-Adenosyl-L-homocysteine + Dihydrosirohydrochlorin + H+ | cytosol | - | k141_39_87 | -
Glycine-cleavage complex | GcvH N6-(lipoyl)lysine + Glycine + H+ -> CO2 + S-Aminomethyldihydrolipoylprotein (gcvH) | cytosol | - | k141_28_147 and k141_28_148 | -
Glycine cleavage complex | S-Aminomethyldihydrolipoylprotein (gcvH) + 5,6,7,8-Tetrahydrofolate -> Dihydrolipolprotein (gcvH) + 5,10-Methylenetetrahydrofolate + Ammonium | cytosol | - | k141_28_148 and k141_28_149 | -
Glycine-cleavage complex | Dihydrolipolprotein (gcvH) + NAD+ <-> GcvH N6-(lipoyl)lysine + H+ + NADH | cytosol | - | k141_28_148 and k141_34_35 | -

Subsystem: Cofactor and Prosthetic Group Metabolism